One subsystem of KBase model GCF_000739475.1, a genome-scale metabolic model of Borreliella valaisiana Tom4006: 3 reactions.
The model file names no subsystems; reactions are grouped by the subsystem or pathway that their identifiers have in BiGG, VMH, KEGG or MetaCyc, so a group may be only a fragment of its pathway.

1. D-threo-2,4-diaminopentanoate:NADP+ oxidoreductase(deaminating), EC 1.4.1.12
   NADPH + NH3 + H+ + 2-Amino-4-oxopentanoate => H2O + NADP + 2,4-Diaminopentanoate  (cytosol)

2. D-Ornithine 4,5-aminomutase, EC 5.4.3.5
   2,4-Diaminopentanoate => D-Ornithine  (cytosol)

3. ornithine racemase, EC 5.1.1.10, 5.1.1.12, 5.1.1.9
   D-Ornithine => Ornithine  (cytosol)

Subsystem: D-Arginine and D-ornithine metabolism